AGORA2 Klebsiella pneumoniae subsp pneumoniae KPNIH9: Tyrosine metabolism
Organism: Klebsiella pneumoniae subsp pneumoniae KPNIH9
22 reactions and 57 genes.
Reactions are grouped by the subsystem they have in other AGORA2 strains.

reaction | equation | compartment | EC | gene rule | PMID
34DHOXPEGOX: 3, 4-Dihydroxyphenylethyleneglycol:NAD+ Oxidoreductase | 3,4-Dihydroxymandelaldehyde + proton + Nicotinamide adenine dinucleotide - reduced <-> 3,4-Dihydroxyphenylethyleneglycol + Nicotinamide adenine dinucleotide | cytoplasm | 1.1.1.1 | KPNIH9_RS13610 or WP_002901258.1 or WP_004151585.1 or KPNIH9_RS12495 or WP_002886990.1 or KPNIH9_RS03910 or WP_002901714.1 or WP_002904422.1 or WP_004151164.1 or KPNIH9_RS15770 or KPNIH9_RS0128795 or KPNIH9_RS12035 or KPNIH9_RS10865 or WP_004151427.1 | -
3HPHACOX: 3-Hydroxyphenylacetate,NADH:oxygen oxidoreductase (3-hydroxylating) | 3-Hydroxyphenylacetate + proton + Nicotinamide adenine dinucleotide - reduced + O2 -> (3,4-dihydroxyphenyl)acetate + Water + Nicotinamide adenine dinucleotide | cytoplasm | 1.14.13.3 | KPNIH9_RS18580 or WP_002887467.1 | -
DHPDO: 3,4-dihydroxyphenylacetate 2,3-dioxygenase | (3,4-dihydroxyphenyl)acetate + O2 -> 5-Carboxymethyl-2-hydroxymuconate semialdehyde + proton | cytoplasm | 1.13.11.15 | WP_002887492.1 or KPNIH9_RS18610 or WP_002887492.1 or KPNIH9_RS18610 | -
4C2HM6SADH: 4 carboxy 2 hydroxymuconate 6 semialdehyde dehydrogenase | 5-Carboxymethyl-2-hydroxymuconate semialdehyde + Water + Nicotinamide adenine dinucleotide -> 5-Carboxymethyl-2-hydroxymuconate + 2 proton + Nicotinamide adenine dinucleotide - reduced | cytoplasm | 1.1.1.312 | KPNIH9_RS18615 or WP_002887494.1 | -
5CM2HMUDI: 5 carboxymethyl 2 hydroxymuconate delta isomerase | 5-Carboxymethyl-2-hydroxymuconate <-> 5-Carboxy-2-oxohept-3-enedioate | cytoplasm | 5.3.3.10 | KPNIH9_RS18605 | -
5C2O3EDDC: 5 carboxy 2 oxohept 3 enedioate decarboxylation | 5-Carboxy-2-oxohept-3-enedioate + proton -> 2-Hydroxyhepta-2-4-dienedioate + Carbon dioxide | cytoplasm | 4.1.1.68 | KPNIH9_RS18625 or KPNIH9_RS18620 | -
HHDDI: 2-hydroxyhepta-2,4-diene-1,7-dioate isomerase | 2-Hydroxyhepta-2-4-dienedioate <-> 2-Oxohept-3-ene-1,7-dioate | cytoplasm | 4.1.1.68 | KPNIH9_RS18620 or KPNIH9_RS18625 or WP_002887500.1 or WP_002887498.1 | -
OHEDH: 2-oxo-hept-3-ene-1,7-dioate hydratase | 2-Oxohept-3-ene-1,7-dioate + Water -> 2,4-Dihydroxyhept-2-enedioate | cytoplasm | 4.2.1.- | WP_002887487.1 or KPNIH9_RS18600 | -
DHEDAA: 2,4-dihydroxyhept-2-ene-1,7-dioic acid aldolase | 2,4-Dihydroxyhept-2-enedioate -> Pyruvate + Succinic semialdehyde | cytoplasm | 4.1.2.52 | KPNIH9_RS18595 | -
DCT: Dopachrome Tautomerase | L-dopachromate <-> 5,6-dihydroxyindole-2-carboxylate | cytoplasm | 5.3.3.12 | KPNIH9_RS13490 | -
L_AROND: Arogenate dehydrogenase (NAD+) | L-Arogenate + Nicotinamide adenine dinucleotide <-> Carbon dioxide + Nicotinamide adenine dinucleotide - reduced + L-tyrosine | cytoplasm | 1.3.1.43 | 1094169.3.1325_10_23.peg | -
2IMZS: 2-iminoacetate synthase | S-Adenosyl-L-methionine + Nicotinamide adenine dinucleotide phosphate - reduced + L-tyrosine <-> 5-Deoxyadenosine + proton + Iminoglycine + L-methionine + Nicotinamide adenine dinucleotide phosphate + p-Cresol | cytoplasm | - | 1094169.3.4979.peg | -
TYRTA: Tyrosine Transaminase | 2-Oxoglutarate + L-tyrosine <-> 3-(4-hydroxyphenyl)pyruvate + L-glutamate | cytoplasm | 2.6.1.1, 2.6.1.5, 2.6.1.57, 2.6.1.9 | 1094169.3.1088_21.peg or 1094169.3.1106_21.peg or 1094169.3.1433_21.peg or 1094169.3.2011_16.peg or 1094169.3.2015_21.peg or 1094169.3.3355_21.peg or 1094169.3.3794_16.peg or 1094169.3.4719_21.peg or 1094169.3.5369_20.peg or 1094169.3.635_21.peg or 1094169.3.636_21.peg or 1094169.3.701_21.peg | -
34HPPOR: 4-Hydroxyphenylpyruvate:Oxygen Oxidoreductase | 3-(4-hydroxyphenyl)pyruvate + O2 -> Carbon dioxide + homogentisate | cytoplasm | 1.13.11.27 | KPNIH9_RS12850 or WP_004151843.1 or KPNIH9_RS12850 or WP_004151843.1 | -
34HPPORdc: 4-Hydroxyphenylpyruvate:oxygen oxidoreductase (decarboxylating) | 2 3-(4-hydroxyphenyl)pyruvate + O2 -> 2 4-hydroxyphenylacetate + 2 Carbon dioxide | cytoplasm | - | WP_002896406.1 | -
4HP34DHPD: 4-hydroxyphenylacetate,nadh[c]:oxygen oxidoreductase (3-hydroxylating) | 4-hydroxyphenylacetate + proton + Nicotinamide adenine dinucleotide - reduced + O2 -> (3,4-dihydroxyphenyl)acetate + Water + Nicotinamide adenine dinucleotide | cytoplasm | 1.14.13.3 | KPNIH9_RS18580 or WP_002887467.1 | -
MPTI: 3-Maleylpyruvate cis-trans-isomerase | Maleylpyruvate <-> 3-Fumarylpyruvate | cytoplasm | - | WP_002920140.1 or WP_002891856.1 | -
PPND: prephenate dehydrogenase | Nicotinamide adenine dinucleotide + Prephenate -> 3-(4-hydroxyphenyl)pyruvate + Carbon dioxide + Nicotinamide adenine dinucleotide - reduced | cytoplasm | 1.3.1.12 | 1094169.3.1325_10_23.peg | -
PPND2: PrephenateNADP+ oxidoreductase(decarboxylating) | Nicotinamide adenine dinucleotide phosphate + Prephenate -> 3-(4-hydroxyphenyl)pyruvate + Carbon dioxide + Nicotinamide adenine dinucleotide phosphate - reduced | cytoplasm | 1.3.1.13 | KPNIH9_RS21080 | -
PTPT: ATP:[protein]-L-tyrosine O-phosphotransferase (receptor-type) | ATP + proton + Protein tyrosine <-> Protein Tyrosine Phosphate + ADP | cytoplasm | - | WP_004152838.1 or WP_004141189.1 or WP_002906026.1 or WP_002917727.1 or WP_002888340.1 or WP_004150925.1 | -
RE2124C: Catechol O-Methyltransferase | S-Adenosyl-L-methionine + Tyramine -> N-methyltyraminium + S-Adenosyl-L-homocysteine + proton | cytoplasm | 2.1.1.6 | KPNIH9_RS19665 | -
TYROXDAc: Tyramine:Oxygen Oxidoreductase (Deaminating) (Flavin-Containing) (Cytosol) | Water + O2 + Tyramine -> (4-hydroxyphenyl)acetaldehyde + Hydrogen peroxide + Ammonium | cytoplasm | 1.4.3.21, 1.4.3.4, 1.4.9.2, 1.4.99.4 | KPNIH9_RS17885 | -

Genes: 1094169.3.4979.peg, KPNIH9_RS13610, WP_002901258.1, WP_004151585.1, KPNIH9_RS12495, WP_002886990.1, KPNIH9_RS03910, WP_002901714.1, WP_002904422.1, WP_004151164.1, KPNIH9_RS15770, KPNIH9_RS0128795, KPNIH9_RS12035, KPNIH9_RS10865, WP_004151427.1, KPNIH9_RS12850, WP_004151843.1, WP_002896406.1, KPNIH9_RS18580, WP_002887467.1, KPNIH9_RS18615, WP_002887494.1, KPNIH9_RS18625, KPNIH9_RS18620, KPNIH9_RS18605, KPNIH9_RS13490, KPNIH9_RS18595, WP_002887492.1, KPNIH9_RS18610, WP_002887500.1, WP_002887498.1, 1094169.3.1325_10_23.peg, WP_002920140.1, WP_002891856.1, WP_002887487.1, KPNIH9_RS18600, KPNIH9_RS21080, WP_004152838.1, WP_004141189.1, WP_002906026.1, WP_002917727.1, WP_002888340.1, WP_004150925.1, KPNIH9_RS19665, KPNIH9_RS17885, 1094169.3.1088_21.peg, 1094169.3.1106_21.peg, 1094169.3.1433_21.peg, 1094169.3.2011_16.peg, 1094169.3.2015_21.peg, 1094169.3.3355_21.peg, 1094169.3.3794_16.peg, 1094169.3.4719_21.peg, 1094169.3.5369_20.peg, 1094169.3.635_21.peg, 1094169.3.636_21.peg, 1094169.3.701_21.peg